One subsystem of Genome-scale model of Yarrowia lipolytica W29 (Wheeldon-Lab/iyali26_gem), a genome-scale metabolic model of Yarrowia lipolytica: 13 reactions and 73 genes.

1. inorganic diphosphatase, EC 3.6.1.1
   H2O + diphosphate => H+_p+1 + 2 phosphate  (cytoplasm)
   Genes: YALI1_C16485g or YALI1_F18105g

2. ATP synthase, EC 3.6.3.14
   4 H+_p+1 [cytoplasm] + phosphate [mitochondria] + ADP [mitochondria] => H2O [mitochondria] + 7 H+_p+1 [mitochondria] + ATP [mitochondria]
   Genes: (atp8 and atp6 and atp9 and YALI1_F04433g and YALI1_F04110g and YALI1_D27826g and YALI1_D15734g and YALI1_D14639g and YALI1_B08885g and YALI1_F07384g and YALI1_B05364g and COBRAProtein201 and YALI1_F26967g and YALI1_E38131g) or YALI1_B28025g or YALI1_B15733g

3. ferrocytochrome-c:hydrogen-peroxide oxidoreductase, EC 1.11.1.5
   2 ferrocytochrome c + hydrogen peroxide + 2 H+_p+1 => 2 ferricytochrome c + 2 H2O  (mitochondria)
   Genes: YALI1_D11769g and YALI1_F27211g

4. ferrocytochrome-c:oxygen oxidoreductase, EC 1.10.2.2
   2 ferricytochrome c [mitochondria] + H+_p+1 [mitochondria] + ubiquinol-6 [mitochondria] => 2 ferrocytochrome c [mitochondria] + 1.5 H+_p+1 [cytoplasm] + ubiquinone-6 [mitochondria]
   Genes: cob and YALI1_A14736g and YALI1_E40361g and YALI1_A03322g and YALI1_F32010g and YALI1_B02487g and YALI1_C17100g and YALI1_F02758g and YALI1_A17570g and YALI1_F12013g and YALI1_D11769g

5. NADH dehydrogenase, cytosolic/mitochondrial, EC 1.6.5.9
   H+_p+1 [cytoplasm] + NADH [cytoplasm] + ubiquinone-6 [mitochondria] => NAD [cytoplasm] + ubiquinol-6 [mitochondria]
   Genes: YALI1_A21711g and YALI1_B00908g and YALI1_B19507g and YALI1_B26679g and YALI1_C04281g and YALI1_D00766g and YALI1_D06302g and YALI1_D07089g and YALI1_D09203g and YALI1_D18037g and YALI1_D24109g and YALI1_D32550g and YALI1_E27218g and YALI1_E37603g and YALI1_F01456g and YALI1_F03371g and YALI1_F09003g and YALI1_F22993g and COBRAProtein526 and COBRAProtein528 and COBRAProtein529 and COBRAProtein530 and COBRAProtein531 and COBRAProtein532 and COBRAProtein533 and COBRAProtein534 and YALI1_A21711g and YALI1_B00908g and YALI1_B19507g and YALI1_B26679g and YALI1_C04281g and YALI1_D00766g and YALI1_D06302g and YALI1_D07089g and YALI1_D09203g and YALI1_D18037g and YALI1_D24109g and YALI1_D32550g and YALI1_E06573g and YALI1_E27218g and YALI1_E37603g and YALI1_F01456g and YALI1_F03371g and YALI1_F09003g and YALI1_F22993g and COBRAProtein526 and YALI1_F32476g

6. NADH:ubiquinone oxidoreductase
   H+_p+1 [cytoplasm] + NADH [cytoplasm] + ubiquinone-6 [mitochondria] => NAD [cytoplasm] + ubiquinol-6 [mitochondria]
   Genes: YALI1_A21711g and YALI1_B00908g and YALI1_B19507g and YALI1_B26679g and YALI1_C04281g and YALI1_D00766g and YALI1_D06302g and YALI1_D07089g and YALI1_D09203g and YALI1_D18037g and YALI1_D24109g and YALI1_D32550g and YALI1_E27218g and YALI1_E37603g and YALI1_F01456g and YALI1_F03371g and YALI1_F09003g and YALI1_F22993g and COBRAProtein526 and COBRAProtein528 and COBRAProtein529 and COBRAProtein530 and COBRAProtein531 and COBRAProtein532 and COBRAProtein533 and COBRAProtein534 and YALI1_A21711g and YALI1_B00908g and YALI1_B19507g and YALI1_B26679g and YALI1_C04281g and YALI1_D00766g and YALI1_D06302g and YALI1_D07089g and YALI1_D09203g and YALI1_D18037g and YALI1_D24109g and YALI1_D32550g and YALI1_E06573g and YALI1_E27218g and YALI1_E37603g and YALI1_F01456g and YALI1_F03371g and YALI1_F09003g and YALI1_F22993g and COBRAProtein526 and YALI1_F32476g

7. ferrocytochrome-c:oxygen oxidoreductase, EC 1.9.3.1
   4 ferrocytochrome c [mitochondria] + 8 H+_p+1 [mitochondria] + oxygen [mitochondria] => 4 ferricytochrome c [mitochondria] + 2 H+_p+1 [cytoplasm] + 2 H2O [mitochondria]
   Genes: YALI1_D23237g and cox2 and cox3 and COBRAProtein323 and YALI1_E23635g and YALI1_F04455g and YALI1_E12730g and YALI1_E19902g and YALI1_F06236g and YALI1_E15606g and YALI1_D11769g and YALI1_F05089g

8. Ferrocytochrome-c:oxygen oxidoreductase
   4 ferrocytochrome c + oxygen + 4 H+_p+1 => 4 ferricytochrome c + 2 H2O  (mitochondria)
   Genes: COBRAProtein1048 and cox1-i7 and cox1-i5

9. NADH:ubiquinone oxidoreductase, EC 1.6.5.9
   H+_p+1 + NADH + ubiquinone-6 => NAD + ubiquinol-6  (mitochondria)
   Genes: YALI1_F32476g Closed in the default model.

10. NADH dehydrogenase (complex I), EC 1.6.5.3
   9 H+_p+1 [mitochondria] + NADH [mitochondria] + ubiquinone-6 [mitochondria] => 4 H+_p+1 [cytoplasm] + NAD [mitochondria] + ubiquinol-6 [mitochondria]

11. NADH:ubiquinone oxidoreductase
   H+_p+1 + NADH + ubiquinone-6 => NAD + ubiquinol-6  (mitochondria)
   Genes: YALI1_A21711g and YALI1_B00908g and YALI1_B19507g and YALI1_B26679g and YALI1_C04281g and YALI1_D00766g and YALI1_D06302g and YALI1_D07089g and YALI1_D09203g and YALI1_D18037g and YALI1_D24109g and YALI1_D32550g and YALI1_E27218g and YALI1_E37603g and YALI1_F01456g and YALI1_F03371g and YALI1_F09003g and YALI1_F22993g and COBRAProtein526 and COBRAProtein528 and COBRAProtein529 and COBRAProtein530 and COBRAProtein531 and COBRAProtein532 and COBRAProtein533 and COBRAProtein534 and YALI1_A21711g and YALI1_B00908g and YALI1_B19507g and YALI1_B26679g and YALI1_C04281g and YALI1_D00766g and YALI1_D06302g and YALI1_D07089g and YALI1_D09203g and YALI1_D18037g and YALI1_D24109g and YALI1_D32550g and YALI1_E06573g and YALI1_E27218g and YALI1_E37603g and YALI1_F01456g and YALI1_F03371g and YALI1_F09003g and YALI1_F22993g and COBRAProtein526 and YALI1_F32476g

12. inorganic diphosphatase, EC 3.6.1.1
   H2O + diphosphate => H+_p+1 + 2 phosphate  (mitochondria)
   Genes: YALI1_C16485g or YALI1_F18105g

13. FAD:ubiquinone oxidoreductase, EC 1.3.8.6
   ubiquinone-6 + FADH2 => ubiquinol-6 + FAD  (mitochondria)
   Genes: YALI1_F31153g

Subsystem: Oxidative phosphorylation